Arginine and proline metabolism in Faucicola osloensis
Subsystem of 34062.3 (emmamglass/ProbioticsAndWomensHealth), a genome-scale metabolic model of Faucicola osloensis. It holds 22 reactions and 21 genes.
The model file names no subsystems; reactions are grouped by the subsystem or pathway that their identifiers have in BiGG, VMH, KEGG or MetaCyc, so a group may be only a fragment of its pathway.
Identifiers like mos:AXE82_02065 are KEGG genes, often of other species, which seem to stand in for this genome's matching genes.

reaction | equation | compartment | EC | gene rule | PMID
rxn30089_c: 2-N-acetyl-L-ornithine:2-oxoglutarate 5-aminotransferase | 2-Oxoglutarate + N-Acetylornithine <-> 2-Acetamido-5-oxopentanoate + L-Glutamate | cytosol | 2.6.1.11 | mos:AXE82_02065 or rha:RHA1_ro10420 | -
rxn32253_c: L-erythro-4-Hydroxyglutamate:2-oxoglutarate aminotransferase | (2S,4R)-2-amino-4-hydroxypentanedioate + 2-Oxoglutarate <-> (2R)-2-hydroxy-4-oxopentanedioate + L-Glutamate | cytosol | 2.6.1.1, 2.6.1.23 | pmut:DPM13_18890 | -
rxn38123_c: ATP-L-glutamate 5-phosphotransferase | ATP + L-Glutamate <-> L-Glutamyl 5-phosphate + ADP | cytosol | 2.7.2.11 | mos:AXE82_02705 | -
rxn34567_c: Glutamate-5-Semialdehyde Dehydrogenase, Glyoxysome | NADPH + H+ + L-Glutamyl 5-phosphate -> L-Glutamate5-semialdehyde + NADP + Phosphate | cytosol | 1.2.1.41 | mos:AXE82_03865 | -
rxn38121_c: 2-N-acetyl-L-ornithine:L-glutamate N-acetyltransferase | L-Glutamate + N-Acetylornithine <-> N-Acetyl-L-glutamate + Ornithine | cytosol | 2.3.1.35 | mos:AXE82_00540 | -
rxn31977_c: Ornithine Decarboxylase | Ornithine + H+ -> Putrescine + CO2 | cytosol | 4.1.1.17 | mos:AXE82_08915 | -
rxn00855_c: Acetyl-Coa:Putrescine N-Acetyltransferase | Acetyl-CoA + Putrescine -> N-Acetylputrescine + CoA + H+ | cytosol | 2.3.1.57 | lin:lin2499 | -
rxn28051_c: Carbamoyl-phosphate:L-ornithine carbamoyltransferase | Ornithine + Carbamoylphosphate -> Citrulline + Phosphate + H+ | cytosol | 2.1.3.3 | mos:AXE82_02935 or rgn:RGna_12855 | -
rxn28377_c: N-acetyl-L-citrulline amidohydrolase | N-Acetyl-L-citrulline + H2O <-> Acetate + Citrulline | cytosol | 3.5.1.16 | mos:AXE82_09150 | -
rxn30596_c: 2-N-acetyl-L-ornithine amidohydrolase | H2O + N-Acetylornithine <-> Acetate + Ornithine | cytosol | 3.5.1.14, 3.5.1.16 | mos:AXE82_09150 | -
rxn30332_c: ACETYLGLUTKIN-RXN | ATP + N-Acetyl-L-glutamate <-> n-acetylglutamyl-phosphate + ADP | cytosol | 2.7.2.8 | mos:AXE82_09870 | -
rxn30339_c: N-Acetyl-G-Glutamyl-Phosphate Reductase, Irreversible, Mitochondrial | NADPH + H+ + n-acetylglutamyl-phosphate <-> NADP + Phosphate + 2-Acetamido-5-oxopentanoate | cytosol | 1.2.1.38 | mos:AXE82_02695 | -
rxn33610_c: Amino-Acid N-Acetyltransferase | Acetyl-CoA + L-Glutamate -> CoA + H+ + N-Acetyl-L-glutamate | cytosol | 2.3.1.1 | mos:AXE82_00540 or aex:Astex_3822 or mos:AXE82_06790 | -
rxn38142_c: 4-Guanidinobutanamide amidohydrolase | 4-Guanidinobutanamide + H2O -> 4-Guanidinobutanoate + NH3 | cytosol | 3.5.1.4 | vei:Veis_0353 or lagg:B0E33_10030 or mos:AXE82_09250 | -
rxn38909_c: 1-pyrroline-5-carboxylate reductase | L-Proline + NADP <-> 1-Pyrroline-5-carboxylate + NADPH + 2 H+ | cytosol | 1.5.1.2 | mos:AXE82_05125 | -
rxn38910_c: 1-pyrroline-5-carboxylate reductase | NAD + L-Proline <-> NADH + 2 H+ + 1-Pyrroline-5-carboxylate | cytosol | 1.5.1.2 | mos:AXE82_05125 | -
rxn30397_c: HPROa | trans-4-Hydroxy-L-proline + NAD <-> 3-Hydroxy-L-1-pyrroline-5-carboxylate + NADH + 2 H+ | cytosol | 1.5.1.2 | mos:AXE82_05125 | -
rxn30398_c: L-hydroxyproline dehydrogenase (NADP) | NADP + trans-4-Hydroxy-L-proline <-> NADPH + 2 H+ + 3-Hydroxy-L-1-pyrroline-5-carboxylate | cytosol | 1.5.1.2 | mos:AXE82_05125 | -
rxn00002_c: Urea-1-carboxylate amidohydrolase | Allophanate + H2O + 3 H+ -> 2 CO2 + 2 NH3 | cytosol | 3.5.1.54 | ndp:E2C04_14660 | -
rxn33696_c: N4-Acetylaminobutanal:NAD+ oxidoreductase | N4-Acetylaminobutanal + H2O + NAD <-> 4-Acetamidobutanoate + NADH + 2 H+ | cytosol | 1.2.1.3 | bxe:Bxe_A0172 | -
rxn33132_c: 4-Aminobutyraldehyde:NAD+ oxidoreductase | 4-Aminobutanal + H2O + NADP <-> GABA + NADPH + 2 H+ | cytosol | 1.2.1.3 | bxe:Bxe_A0172 | -
rxn30209_c: 1-pyrroline dehydrogenase | H2O + NAD + 4-Aminobutanal <-> NADH + 2 H+ + GABA | cytosol | 1.2.1.-, 1.2.1.19, 1.2.1.3 | bxe:Bxe_A0172 | -